Paenibacillus_polymyxa_IIF5SW_B3 (RamanLab/Metabolic-Modelling-of-the-ISS-Microbiome): Cysteine and methionine metabolism
Organism: Paenibacillus polymyxa
24 reactions and 25 genes.
The model file names no subsystems; reactions are grouped by the subsystem or pathway that their identifiers have in BiGG, VMH, KEGG or MetaCyc, so a group may be only a fragment of its pathway.

- Acetyl-CoA + L-Serine => CoA + O-Acetyl-L-serine in the cytosol. acetyl-CoA:L-serine O-acetyltransferase (EC 2.3.1.30), encoded by HUN97_24690.
- H2S + O-Acetyl-L-serine => Acetate + L-Cysteine in the cytosol. O3-acetyl-L-serine:hydrogen-sulfide 2-amino-2-carboxyethyltransferase (EC 2.5.1.47, 2.5.1.65), encoded by HUN97_06795 and HUN97_23080.
- L-Cysteine + O-Acetyl-L-homoserine <=> Acetate + H+ + Cystathionine in the cytosol. O-Acetyl-L-homoserine succinate-lyase (adding cysteine) (EC 2.5.1.48), encoded by HUN97_22970 and HUN97_03370.
- H2O + L-Cysteine => NH3 + Pyruvate + H+ + H2S in the cytosol. L-Cysteine hydrogen-sulfide-lyase (deaminating; pyruvate-forming) (EC 4.4.1.1, 4.1.99.1, 4.4.1.28, 4.4.1.8), encoded by HUN97_00085 or HUN97_03365.
- H2S + O-Succinyl-L-homoserine => Succinate + Homocysteine in the cytosol. O4-succinyl-L-homoserine:hydrogen sulfide S-(3-amino-3-carboxypropyl)transferase (EC 2.5.1.-, 2.5.1.48), encoded by HUN97_21160.
- S-Adenosyl-L-methionine + Homocysteine => S-Adenosyl-homocysteine + L-Methionine + H+ in the cytosol. S-Adenosyl-L-methionine:L-homocysteine S-methyltransferase (EC 2.1.1.10), encoded by HUN97_16285.
- H2O + S-Adenosyl-homocysteine <=> Adenine + S-Ribosylhomocysteine in the cytosol. S-Adenosyl-L-homocysteine homocysteinylribohydrolase (EC 3.2.2.9), encoded by HUN97_10825.
- H2O + 5-Methylthioadenosine <=> Adenine + 5-Methylthio-D-ribose in the cytosol. Methylthioadenosine methylthioribohydrolase (EC 3.2.2.9, 3.2.2.16), encoded by HUN97_10825.
- ATP + 5-Methylthio-D-ribose <=> ADP + H+ + methylthioribose-1-phosphate in the cytosol. ATP:S5-methyl-5-thio-D-ribose 1-phosphotransferase (EC 2.7.1.100), encoded by HUN97_02840.
- H2O + S-Adenosyl-homocysteine <=> Homocysteine + Adenosine in the cytosol. S-Adenosyl-L-homocysteine hydrolase (EC 3.3.1.1), encoded by HUN97_10075.
- Homocysteine + 5-Methyltetrahydropteroyltri-L-glutamate <=> L-Methionine + Tetrahydropteroyltri-L-glutamate in the cytosol. 5-Methyltetrahydropteroyltri-L-glutamate:L-homocysteine S-methyltransferase (EC 2.1.1.14), encoded by HUN97_15370.
- H2O + ATP + L-Methionine => Phosphate + PPi + S-Adenosyl-L-methionine + H+ in the cytosol. ATP:L-methionine S-adenosyltransferase (EC 2.5.1.6), encoded by HUN97_14655.
- S-Adenosyl-L-methionine + H+ => CO2 + S-Adenosylmethioninamine in the cytosol. S-adenosyl-L-methionine carboxy-lyase [(5-deoxy-5-adenosyl)(3-aminopropyl)methylsulfonium-forming] (EC 4.1.1.50), encoded by HUN97_03890 or HUN97_17310.
- Putrescine + S-Adenosylmethioninamine => H+ + 5-Methylthioadenosine + Spermidine in the cytosol. S-Adenosylmethioninamine:putrescine 3-aminopropyltransferase (EC 2.5.1.16), encoded by HUN97_24910.
- L-Glutamate + 4-methylthio 2-oxobutyrate <=> 2-Oxoglutarate + L-Methionine in the cytosol. 2-keto-4-methylthiobutyrate transamination (EC 2.6.1.57, 2.6.1.5), encoded by HUN97_08615 and HUN97_12560.
- Homocysteine + 5-Methyltetrahydrofolate <=> L-Methionine + Tetrahydrofolate in the cytosol. 5-Methyltetrahydrofolate:L-homocysteine S-methyltransferase (EC 2.1.1.13), encoded by HUN97_13135.
- H2S + O-Acetyl-L-homoserine => Acetate + Homocysteine in the cytosol. O-acetyl-L-homoserine:hydrogen sulfide S-(3-amino-3-carboxypropyl)transferase (EC 4.2.99.10, 2.5.1.49), encoded by HUN97_21160.
- methylthioribulose-1-phosphate => H2O + 2,3-diketo5-methylthio-1-phosphopentane in the cytosol. S-Methyl-5-thio-D-ribulose-1-phosphate hydro-lyase (EC 4.2.1.109), encoded by HUN97_12530.
- 2,3-diketo5-methylthio-1-phosphopentane <=> 2-Hydroxy-3-keto-5-methylthiopentenyl-1-phosphate in the cytosol. 2,3-diketo-5-methylthiopentyl-1-phosphate keto---enol-isomerase (EC 5.3.2.5, 3.1.3.77), encoded by HUN97_12540.
- H2O + 2-Hydroxy-3-keto-5-methylthiopentenyl-1-phosphate => Phosphate + 1,2-dihydroxy-3-keto-5-methylthiopentene in the cytosol. 2-hydroxy-5-(methylthio)-3-oxopent-1-enyl phosphate phosphohydrolase (EC 3.1.3.87, 3.1.3.77), encoded by HUN97_12535.
- O2 + 1,2-dihydroxy-3-keto-5-methylthiopentene => Formate + 2 H+ + 4-methylthio 2-oxobutyrate in the cytosol. 1,2-dihydroxy-5-(methylthio)pent-1-en-3-one:oxygen oxidoreductase (formate-forming) (EC 1.13.11.54), encoded by HUN97_13130.
- H2S2O3 + O-Acetyl-L-homoserine + trdrd => Acetate + H+ + Sulfite + Homocysteine + trdox in the cytosol. O-acetyl-L-homoserine acetate-lyase (L-homocysteine forming), encoded by HUN97_21160.
- Succinyl-CoA + L-Homoserine => CoA + O-Succinyl-L-homoserine in the cytosol. Succinyl-CoA:L-homoserine O-succinyltransferase (EC 2.3.1.46), encoded by HUN97_03375.
- H2O + O-Succinyl-L-homoserine => NH3 + Succinate + H+ + 2-Oxobutyrate in the cytosol. O-Succinyl-L-homoserine succinate-lyase (deaminating; 2-oxobutanoate-forming) (EC 4.3.1.-, 2.5.1.48), encoded by HUN97_22970 and HUN97_03370.